Phenylobacterium-zucineum (paromita98/RECONSTRUCTION-OF-GENOME-SCALE-METABOLIC-MODEL): ethylene glycol biosynthesis (engineered)
Organism: Phenylobacterium zucineum
4 reactions and 1 gene.

- NADP + Glycerol <-> H+ + NADPH + D-Glyceraldehyde in the cytosol. Glycerol:NADP+ oxidoreductase (EC 1.1.1.21, 1.1.1.139), no gene assigned. KEGG R01041; MetaNetX MNXR95711.
- 2-Dehydro-3-deoxy-L-pentonate <-> Pyruvate + Glycolaldehyde in the cytosol. 2-dehydro-3-deoxy-L-pentonate glycolaldehyde-lyase (pyruvate-forming) (EC 4.1.2.28), no gene assigned. KEGG R01784; MetaNetX MNXR107169.
- 2-Dehydro-3-deoxy-D-xylonate <-> Pyruvate + Glycolaldehyde in the cytosol. 2-dehydro-3-deoxy-D-pentonate glycolaldehyde-lyase (pyruvate-forming) (EC 4.1.2.28), no gene assigned. KEGG R01782; MetaNetX MNXR107168.
- D-Xylonate -> H2O + 2-Dehydro-3-deoxy-D-xylonate in the cytosol. D-Xylonate hydro-lyase (EC 4.2.1.82), encoded by NC_011144_1_2209947_2208301. KEGG R02429; MetaNetX MNXR107501.